Pathway: Nitrogen cycle - Arthrobacter sp. QXT-31
KEGG pathway arq01310
Organism: Arthrobacter sp. QXT-31 (Prokaryotes > Bacteria > Actinomycetota > Arthrobacter)
Projected from a reference pathway through KEGG orthologs, so not all of it need apply to this organism.
Class: Pathway map

Assimilatory nitrate reduction, nitrate => ammonia (module M00531, partly present):
1) Nitrate => Nitrite. Nitrite + Acceptor + H2O <=> Nitrate + Reduced acceptor (R00798, EC 1.7.99.-). Catalysed by assimilatory nitrate reductase electron transfer subunit: BWQ92_03545; assimilatory nitrate reductase catalytic subunit: BWQ92_03540.
2) Nitrite => Ammonia. Ammonia + 3 NAD+ + 2 H2O <=> Nitrite + 3 NADH + 3 H+ (R00787, EC 1.7.1.15). Catalysed by nitrite reductase (NADH) large subunit: BWQ92_03590; nitrite reductase (NADH) small subunit: BWQ92_03585.
